L-aspartate degradation II (aerobic) in an organism or community that the file does not name
Subsystem of C_beijerinckii_13821 (DriesClose/Validation-PaRMMoSaHN), a genome-scale metabolic model of an organism or community that the file does not name. It holds 4 reactions and 4 genes.

1. L-Glutamate:ammonia ligase (ADP-forming) (rxn00187_c0), EC 6.3.1.2
   NH3 + ATP + L-Glutamate → Phosphate + H+ + ADP + L-Glutamine  (cytosol)
   Genes: EGBHEG_10360

2. L-Aspartate ammonia-lyase (rxn00347_c0), EC 4.3.1.1
   L-Aspartate → NH3 + Fumarate  (cytosol)
   Genes: EGBHEG_02865 or EGBHEG_15415 or EGBHEG_15620

3. glutamine synthetase, putative (rxn31278_c0), EC 6.3.1.2
   NH3 + ATP + Undecaprenyl-diphospho-N-acetylmuramoyl-(N-acetylglucosamine)-L-alanyl-D-glutamyl-L-lysyl-D-alanyl-D-alanine → Phosphate + H+ + ADP + Undecaprenyl-diphospho-N-acetylmuramoyl-(N-acetylglucosamine)-L-alanyl-D-glutaminyl-L-lysyl-D-alanyl-D-alanine  (cytosol)
   Genes: EGBHEG_10360

4. glutamine synthetase, putative (rxn31279_c0), EC 6.3.1.2
   NH3 + ATP + Undecaprenyl-diphospho-N-acetylmuramoyl--N-acetylglucosamine-L-ala-D-glu-meso-2-6-diaminopimeloyl-D-ala-D-ala → Phosphate + H+ + ADP + Undecaprenyl-diphospho-N-acetylmuramoyl-(N-acetylglucosamine)-L-alanyl-D-glutaminyl-meso-2,6-diaminopimeloyl-D-alanyl-D-alanine  (cytosol)
   Genes: EGBHEG_10360